EMBL GEMs Pseudomonas putida KT2440, a genome-scale metabolic model of Pseudomonas putida KT2440: subsystems with one or two reactions
The model file names no subsystems; reactions are grouped by the subsystem or pathway that their identifiers have in BiGG, VMH, KEGG or MetaCyc, so a group may be only a fragment of its pathway.

Benzoate degradation
1. 3-oxoadipyl-CoA thiolase (3OXCOAT), EC 2.3.1.174
   Coenzyme A + 3-Oxoadipyl-CoA => Acetyl-CoA + Succinyl-CoA  (cytosol)
   Genes: NP_743536.1 or NP_745423.1 or NP_746745.1

Urea cycle and metabolism of amino groups
1. 4-Aminobutyraldehyde:NAD+ oxidoreductase (4ABUTD), EC 1.2.1.3
   4-Aminobutanal + H2O + Nicotinamide adenine dinucleotide phosphate => 4-Aminobutanoate + 2 H+ + Nicotinamide adenine dinucleotide phosphate - reduced  (cytosol)
   Genes: NP_743791.1

Aminosugars metabolism
1. Phosphoacetylglucosamine mutase (ACGAMPM), EC 5.4.2.3
   N-Acetyl-D-glucosamine 6-phosphate <=> N-Acetyl-D-glucosamine 1-phosphate  (cytosol)

Lipids
1. Acyl CoA dehydrogenase  2 methylbutnoyl CoA (ACOAD20), EC 1.3.99.2
   O2 + 2 2-Methylbutanoyl-CoA => 2 H2O + 2 Trans-2-Methylbut-2-enoyl-CoA  (cytosol)
   Genes: NP_745369.1 or NP_745857.1

Propanoate metabolism
1. Acetyl-CoA synthase (propionate) (ACS2), EC 6.2.1.17
   ATP + Coenzyme A + Propionate (n-C3:0) => AMP + Propanoyl-CoA + Diphosphate  (cytosol)
   Genes: NP_744500.1 or NP_745215.1
2. (S)-Methylmalonate semialdehyde:NAD+ oxidoreductase (CoA-propanoylating) (MMTSAO), EC 1.2.1.27
   Coenzyme A + Nicotinamide adenine dinucleotide + (S)-Methylmalonate semialdehyde => CO2 + Nicotinamide adenine dinucleotide - reduced + Propanoyl-CoA  (cytosol)
   Genes: NP_742760.1 or NP_746776.1

Nucleotides and nucleic acids
1. Deoxycytidine kinase (ADADir), EC 2.7.1.145, 2.7.1.213, 2.7.1.74
   ATP + Deoxycytidine => ADP + DCMP + H+  (cytosol)
2. Uricase (URIC), EC 1.7.3.3
   2 H2O + O2 + Urate => Allantoin + CO2 + Hydrogen peroxide  (cytosol)
   Genes: NP_746401.1 or NP_746403.1

Nucleotide Metabolism
1. Adenylate kinase (Inorganic triphosphate) (ADK2), EC 2.7.4.3
   AMP + Inorganic triphosphate <=> ADP + Diphosphate  (cytosol)

Thiamine metabolism
1. 4 amino 5 hydroxymethyl 2 methylpyrimidine synthetase (AHMMPS)
   5-amino-1-(5-phospho-D-ribosyl)imidazole + 2 H+ => 4-Amino-5-hydroxymethyl-2-methylpyrimidine + Glycolaldehyde + Phosphate  (cytosol)
2. Thiaminase (TMN), EC 3.5.99.2
   H2O + Thiamin => 4-Amino-5-hydroxymethyl-2-methylpyrimidine + 4-Methyl-5-(2-hydroxyethyl)-thiazole + H+  (cytosol)
   Genes: NP_745330.1

IMP Biosynthesis
1. Phosphoribosylaminoimidazole carboxylase (AIRCr), EC 4.1.1.21
   5-amino-1-(5-phospho-D-ribosyl)imidazole + CO2 <=> 5-amino-1-(5-phospho-D-ribosyl)imidazole-4-carboxylate + H+  (cytosol)
   Genes: NP_747436.1 and NP_747437.1

Glycerolipid metabolism
1. Alcohol dehydrogenase  glycerol  NADP (ALCD19y), EC 1.1.1.72
   D-Glyceraldehyde + H+ + Nicotinamide adenine dinucleotide phosphate - reduced => Glycerol + Nicotinamide adenine dinucleotide phosphate  (cytosol)
   Genes: NP_745510.1
2. D-Glyceraldehyde dehydrogenase (GLYALDDr), EC 1.2.1.3
   D-Glyceraldehyde + H2O + Nicotinamide adenine dinucleotide => (R)-Glycerate + 2 H+ + Nicotinamide adenine dinucleotide - reduced  (cytosol)
   Genes: NP_743791.1 or NP_745782.1

Redox Metabolism
1. Peroxidase (multiple substrates) (PRDX), EC 1.11.1.7
   Hydrogen peroxide + Methanol => Formaldehyde + 2 H2O  (cytosol)
   Genes: NP_745804.1
2. Aldehyde dehydrogenase  formaldehyde  NAD (ALDD1), EC 1.2.1.46
   Formaldehyde + H2O + Nicotinamide adenine dinucleotide => Formate + 2 H+ + Nicotinamide adenine dinucleotide - reduced  (cytosol)
   Genes: NP_744574.1 or NP_745782.1

Glycine, serine and threonine metabolism
1. Betaine-aldehyde dehydrogenase (BETALDHx), EC 1.2.1.8
   Betaine aldehyde + H2O + Nicotinamide adenine dinucleotide => Glycine betaine + 2 H+ + Nicotinamide adenine dinucleotide - reduced  (cytosol)
   Genes: NP_745782.1 or NP_747164.1
2. SER AL (SER_AL), EC 4.3.1.19
   L-Serine => H+ + Pyruvate + Ammonia  (cytosol)
   Genes: NP_745584.1 or NP_747250.1

Alternate Carbon and Nitrogen source, Amines and Polyamines Metabolism
1. Betaine-aldehyde dehydrogenase (BETALDHy), EC 1.2.1.8
   Betaine aldehyde + H2O + Nicotinamide adenine dinucleotide phosphate => Glycine betaine + 2 H+ + Nicotinamide adenine dinucleotide phosphate - reduced  (cytosol)
   Genes: NP_745782.1
2. CHOLINE-SULFATASE-RXN (CHOLSH), EC 3.1.6.6
   H2O + Choline sulfate => Choline + H+ + Sulfate  (cytosol)
   Genes: NP_742247.1

Butanoate metabolism
1. R R  butanediol dehydrogenase (BTDD_RR), EC 1.1.1.4
   Nicotinamide adenine dinucleotide + R R 2 3 Butanediol <=> H+ + Nicotinamide adenine dinucleotide - reduced + R Acetoin  (cytosol)
   Genes: NP_742715.1
2. HCO3 equilibration reaction (HCO3E), EC 4.2.1.1
   CO2 + H2O <=> H+ + Bicarbonate  (cytosol)
   Genes: NP_742271.1 (can also be spontaneous)

Aromatic Compounds Degradation, Toluene Pathway
1. Catechol 2 3 dioxygenase (CAT23DOX), EC 1.13.11.2
   O2 + Catechol => 2-Hydroxymuconate semialdehyde  (cytosol)
2. 2 hydroxymuconic semi aldehyde (HMSH), EC 3.7.1.9
   H2O + 2-Hydroxymuconate semialdehyde => Formate + 2 H+ + 2-Oxopent-4-enoate  (cytosol)
   Genes: NP_747129.2

Transport, ABC system
1. Choline sulfate ABC transporter (CHOLSabc)
   ATP [cytosol] + H2O [cytosol] + Choline sulfate [periplasm] => ADP [cytosol] + H+ [cytosol] + Phosphate [cytosol] + Choline sulfate [cytosol]
   Genes: (NP_742245.1 and NP_742246.2) or (NP_743029.1 and NP_743030.1 and NP_743031.1) or (NP_743029.1 and NP_743031.1 and NP_743032.1)
2. Urea transport via ABC system (periplasm) (UREAabcpp)
   ATP [cytosol] + H2O [cytosol] + Urea [periplasm] => ADP [cytosol] + H+ [cytosol] + Phosphate [cytosol] + Urea [cytosol]
   Genes: NP_746946.1 and NP_746947.2 and NP_746948.1 and NP_746949.1 and NP_746950.1

Pyrimidine metabolism
1. DCTP deaminase (DCTPD2), EC 3.5.4.13
   CTP + H+ + H2O => Ammonium + UTP  (cytosol)
   Genes: NP_743261.1
2. Nucleoside-triphosphatase (UTP) (NTP7), EC 3.6.1.5
   H2O + UTP => H+ + Phosphate + UDP  (cytosol)
   Genes: NP_745182.1

Phenylacetyl-CoA pathway
1. 1,2-Dihydroxy-1,2-dihydrophenylacetyl-CoA Hydratase/Isomerase/Ketothiolase complex (DHPACCOAHIT)
   Coenzyme A + 2 H2O + 1,2-Dihydroxy-1,2-dihydrophenylacetyl-CoA => (3S)-3-Hydroxyadipyl-CoA + Acetyl-CoA + H+ + H2  (cytosol)
   Genes: NP_745413.1 and NP_745423.1 and NP_745426.1

Riboflavin metabolism
1. GTP cyclohydrolase II (GTPCII)
   GTP + 3 H2O => Formate + 2 H+ + Diphosphate + 2 5 Diamino 6 hydroxy 4 5 phosphoribosylamino pyrimidine  (cytosol)
   Genes: NP_742679.3 or NP_742685.1 or NP_745943.1
2. Diaminohydroxyphosphoribosylaminopyrimidine deaminase (DHPPDA)
   H+ + H2O + 2 5 Diamino 6 hydroxy 4 5 phosphoribosylamino pyrimidine => 5-Amino-6-(5'-phosphoribosylamino)uracil + Ammonium  (cytosol)
   Genes: NP_742677.1

Tetrahydrobiopterin
1. 6,7-dihydropteridine reductase (DHPR), EC 1.5.1.34
   H+ + Nicotinamide adenine dinucleotide - reduced + 6,7-Dihydrobiopterin => Nicotinamide adenine dinucleotide + Tetrahydrobiopterin  (cytosol)
   Genes: NP_744580.1

Methane metabolism
1. Formate dehydrogenase (FDH), EC 1.2.1.2
   Formate + Nicotinamide adenine dinucleotide => CO2 + Nicotinamide adenine dinucleotide - reduced  (cytosol)
   Genes: (NP_742423.1 and NP_742424.1) or (NP_742655.1 and NP_742656.1 and NP_742657.1) or (NP_744332.1 and NP_744333.1 and NP_744334.1 and NP_744335.1)

Wood Ljungadhl Pathway
1. Formate Dehydrogenase(Ferredoxin dependent) (FDH7)
   CO2 + H+ + Ferredoxin (reduced form 4:2) => Formate + Ferredoxin (oxidized form 4:2)  (cytosol)
   Genes: NP_743241.1

Energy Metabolism
1. Quinon:iron(III) oxidoreductase (FERIRDe)
   2 Fe3+ [extracellular space] + Ubiquinol [cytosol] => 2 Fe2+ [extracellular space] + 2 H+ [extracellular space] + Ubiquinone [cytosol]

Photosynthesis
1. Ferredoxin---NADP+ reductase (FNOR), EC 1.18.1.2
   H+ + Nicotinamide adenine dinucleotide phosphate + 2 Reduced ferredoxin <=> Nicotinamide adenine dinucleotide phosphate - reduced + 2 Oxidized ferredoxin  (cytosol)

Membrane Metabolism
1. GGLUCT2
   5 L Glutamyl L alanine => L-Alanine + 5-Oxoproline  (cytosol)

Glutathione metabolism
1. Glutathione peridoxase (GTHPi), EC 1.11.1.9
   2 Reduced glutathione + Hydrogen peroxide => Oxidized glutathione + 2 H2O  (cytosol)
   Genes: NP_742938.1 or NP_743843.1 or NP_744029.1
2. 5-Oxoproline amidohydrolase (ATP-hydrolysing) (ir) (OPAH), EC 3.5.2.9
   ATP + 2 H2O + 5-Oxoproline => ADP + L-Glutamate + H+ + Phosphate  (cytosol)
   Genes: NP_745652.1

Terpenoid backbone biosynthesis
1. Hydroxymethylglutaryl-CoA lyase (HMGL), EC 4.1.3.4
   Hydroxymethylglutaryl CoA => Acetoacetate + Acetyl-CoA  (cytosol)
   Genes: NP_745534.1 or NP_745677.1

Channel-type facilitator
1. Potassium transport out via proton antiport (Kt3r)
   Potassium [cytosol] + H+ [extracellular space] => H+ [cytosol] + Potassium [extracellular space]
   Genes: NP_744375.1 or NP_744377.1 or NP_744379.1

Starch and sucrose metabolism
1. Alpha glucosidase (MALT), EC 3.2.1.20
   H2O + Maltose => 2 D-Glucose  (cytosol)
   Genes: NP_746186.1

Fructose and mannose metabolism
1. Mannose 1 phosphate guanylyltransferase (MAN1PT), EC 2.7.7.13
   GTP + H+ + D-Mannose 1-phosphate => GDP-D-mannose + Diphosphate  (cytosol)
   Genes: NP_742887.1

Polyprenyl Metabolism
1. 2C-methyl-D-erythritol 2,4 cyclodiphosphate dehydratase (MECDPDH)
   2-C-methyl-D-erythritol 2,4-cyclodiphosphate + H+ => 1-hydroxy-2-methyl-2-(E)-butenyl 4-diphosphate + H2O  (cytosol)
   Genes: NP_743014.1

Inositol phosphate metabolism
1. Myo Inositol 1 phosphate synthase (MI1PS), EC 5.5.1.4
   D-Glucose 6-phosphate => 1D-myo-Inositol 1-phosphate  (cytosol)
   Genes: NP_743318.1

Other
1. Ammomnium proton dissociation (NH3c)
   H+ + Ammonia <=> Ammonium  (cytosol)
   Genes: none (spontaneous)

Biomass and maintenance functions
1. Nucleoside-triphosphatase (ATP) (NTP1), EC 3.6.4.9
   ATP + H2O => ADP + H+ + Phosphate  (cytosol)
   Genes: NP_746826.1 or NP_746835.1 or NP_747006.1
2. ATP maintenance requirement (ATPM), EC 3.6.1.15, 3.6.1.3, 3.6.1.5
   ATP + H2O => ADP + H+ + Phosphate  (cytosol)
   Genes: none (spontaneous)

Nitrite metabolism
1. NTRARz
   Nitrate + Reduced thioredoxin => H2O + Nitrite + Oxidized thioredoxin  (cytosol)
   Genes: NP_743245.1

Aromatic Acid Breakdown
1. Phenylacetic acid transport via outer membrane porin (PACt1)
   Phenylacetic acid [extracellular space] <=> Phenylacetic acid [periplasm]
   Genes: NP_745414.1

Gluconeogenesis
1. Pyruvate dehydrogenase (lipoamide) (PDHa), EC 1.2.4.1
   H+ + Pyruvate + Lipoamide => CO2 + S-Acetyldihydrolipoamide  (cytosol)
   Genes: NP_742506.1
2. Pyruvate dehydrogenase (dihydrolipoamide) reversible (PDHbr), EC 2.3.1.12
   Coenzyme A + S-Acetyldihydrolipoamide <=> Acetyl-CoA + Dihydrolipoamide  (cytosol)
   Genes: NP_742505.1 or NP_742716.1

Phenylalanine metabolism
1. Phenylacetyl-CoA oxygenase/reductase (PHACOAOR)
   H2 + O2 + Phenylacetyl-CoA => 1,2-Dihydroxy-1,2-dihydrophenylacetyl-CoA  (cytosol)
   Genes: NP_745417.1 and NP_745418.1 and NP_745419.1 and NP_745420.1 and NP_745421.1

Homogentisate Pathway
1. L-Phenylalanine,tetrahydrobiopterin:oxygen oxidoreductase (4-hydroxylating) Phenylalanine, tyrosine and tryptophan biosynthesis EC:1.14.16.1 (PHETHPTOX)
   O2 + L-Phenylalanine + Tetrahydrobiopterin => H2O + L-Tyrosine + 6,7-Dihydrobiopterin  (cytosol)
   Genes: NP_746601.1

Respiration
1. Polyphosphate kinase (PPK2r)
   ATP + Diphosphate => ADP + Inorganic triphosphate  (cytosol)
   Genes: NP_743908.1 or NP_747318.1
2. Polyphosphate kinase (PPKr)
   ATP + Phosphate => ADP + Diphosphate  (cytosol)
   Genes: NP_743908.1

Amino acids and related molecules
1. 5 deoxyribos 5 ylhomocysteinase (RHCYS), EC 4.4.1.21
   H2O + S-Ribosyl-L-homocysteine => L-Homocysteine + D-Ribose  (cytosol)

Nucleotides
1. Sulfate adenylyltransferase (SADT), EC 2.7.7.4
   ATP + H+ + Sulfate => Adenosine 5'-phosphosulfate + Diphosphate  (cytosol)
   Genes: NP_743463.1 and NP_743464.1

Oxidoreduction of electron transfer metabolites
1. Succinyl-coA reductase (NADPH) (SSCOARy), EC 1.2.1.76
   H+ + Nicotinamide adenine dinucleotide phosphate - reduced + Succinyl-CoA <=> Coenzyme A + Nicotinamide adenine dinucleotide phosphate + Succinic semialdehyde  (cytosol)
   Genes: NP_746535.1

SUCC transport
1. Succinate transport via ABC system (SUCCabc)
   ATP [cytosol] + H2O [cytosol] + Succinate [extracellular space] => ADP [cytosol] + H+ [cytosol] + Phosphate [cytosol] + Succinate [cytosol]
   Genes: NP_743329.1

Lipopolysaccharide biosynthesis
1. DTDP-4-dehydrorhamnose reductase (TDPDRRr), EC 1.1.1.133
   DTDP-L-rhamnose + Nicotinamide adenine dinucleotide phosphate <=> DTDP-4-dehydro-6-deoxy-L-mannose + H+ + Nicotinamide adenine dinucleotide phosphate - reduced  (cytosol)
   Genes: NP_742664.1

Cofactor and Prosthetic Group Metabolism
1. Hydrogen peroxide reductase (thioredoxin) (THIORDXi), EC 1.11.1.16
   Hydrogen peroxide + Reduced thioredoxin => 2 H2O + Oxidized thioredoxin  (cytosol)
   Genes: (NP_742674.1 and NP_743395.1) or (NP_743395.1 and NP_747316.1)

Tryptophan metabolism
1. Tryptophan transaminase (TRPTA), EC 2.6.1.27
   2-Oxoglutarate + L-Tryptophan <=> L-Glutamate + Indolepyruvate  (cytosol)
   Genes: NP_746542.1 or NP_746566.1 or NP_747376.1

UREA CYCLE
1. Urease (UREA), EC 3.5.1.5
   2 H+ + H2O + Urea => CO2 + 2 Ammonium  (cytosol)
   Genes: NP_744987.1 and NP_744988.1 and NP_744989.1